iCHO3K_cho_prod_generic_unblocked (LewisLabUCSD/iCHO3K): genome-scale metabolic model of an organism or community that the file does not name
File iCHO3K_cho_prod_generic_unblocked.xml in the GitHub repository LewisLabUCSD/iCHO3K.

The model has 8368 reactions, 4695 metabolites and 2929 genes. Metabolites by compartment: cytosol 1555, extracellular space 802, mitochondrion 749, endoplasmic reticulum 524, peroxisome 395, Golgi apparatus 317, lysosome 242, nucleus 110, mitochondrial intermembrane space 1.
The model file names no subsystems; reactions are grouped by the subsystem or pathway that their identifiers have in BiGG, VMH, KEGG or MetaCyc, so a group may be only a fragment of its pathway.

Subsystems (reactions, genes):
- Transport, extracellular: 1784, 316
- Reactions with no subsystem: 983, 1267
- Exchange and demand reactions: 739, 0
- Fatty acid oxidation: 592, 86
- Transport: 370, 189
- Transport, Mitochondrial: 338, 63
- Fatty acid synthesis: 213, 67
- Cholesterol metabolism: 165, 25
- Transport, Endoplasmic Reticular: 165, 35
- Sphingolipid metabolism: 128, 128
- Bile acid synthesis: 120, 59
- Transport, Peroxisomal: 117, 17
- Carnitine shuttle: 106, 6
- Nucleotides: 95, 40
- Transport, Golgi Apparatus: 85, 16
- Transport, Lysosomal: 84, 25
- Steroid Metabolism: 80, 55
- Keratan sulfate degradation: 76, 13
- Nucleotide Salvage Pathway: 70, 92
- Inositol phosphate metabolism: 66, 96
- N-Glycan biosynthesis: 63, 53
- Tyrosine metabolism: 63, 44
- Glycosphingolipid metabolism: 61, 53
- Transport, Nuclear: 60, 3
- EICOSANOID METABOLISM: 60, 42
- Keratan sulfate biosynthesis: 59, 23
- Folate Metabolism: 53, 24
- Glycerophospholipid metabolism: 50, 73
- R Group Synthesis: 50, 0
- Blood Group Biosynthesis: 46, 26
- Tryptophan metabolism: 46, 61
- VITAMIN A METABOLISM: 44, 31
- Chondroitin sulfate degradation: 44, 13
- Chondroitin / heparan sulfate biosynthesis: 44, 39
- Cell Envelope Biosynthesis: 38, 12
- Bile Acid Biosynthesis: 37, 21
- Arginine and proline metabolism: 36, 33
- Glycolysis / Gluconeogenesis: 35, 61
- Starch and sucrose metabolism: 34, 19
- Cofactor and Prosthetic Group Biosynthesis: 32, 36
- Alternate Carbon Metabolism: 31, 62
- Fatty acid activation: 29, 22
- Heparan sulfate degradation: 27, 8
- Valine, leucine, and isoleucine metabolism: 26, 34
- Pyruvate metabolism: 25, 39
- Fatty Acid Metabolism: 25, 27
- Glycosylphosphatidylinositol (GPI)-anchor biosynthesis: 25, 23
- Fatty acid elongation: 24, 16
- Intracellular demand: 24, 0
- Glycine, serine and threonine metabolism: 23, 24
- Aminosugar metabolism: 22, 24
- ANDROGEN AND ESTROGEN SYNTHESIS AND METABOLISM: 22, 30
- Phenylalanine metabolism: 21, 32
- Urea cycle/amino group metabolism: 19, 24
- UREA CYCLE: 19, 6
- Cysteine Metabolism: 18, 12
- Purine catabolism: 18, 20
- Pyrimidine catabolism: 18, 11
- Fructose and mannose metabolism: 16, 22
- Pentose phosphate pathway: 16, 15
- PHOSPHATIDYLINOSITOL PHOSPHATE METABOLISM: 16, 16
- O-Glycan biosynthesis: 15, 31
- Fatty acid oxidation, peroxisome: 15, 8
- Purine and Pyrimidine Biosynthesis: 15, 15
- Lysine metabolism: 15, 38
- Citric Acid Cycle: 14, 23
- Purine metabolism: 14, 13
- NAD Metabolism: 14, 13
- Ubiquinone Biosynthesis: 14, 6
- Alanine and Aspartate Metabolism: 13, 14
- CYP Metabolism: 13, 26
- Methionine and cysteine metabolism: 12, 19
- N-Glycan Degradation: 12, 16
- Biotin metabolism: 12, 2
- Galactose metabolism: 12, 20
- Dietary fiber binding: 12, 0
- Glutamate metabolism: 11, 12
- TETRAHYDROBIOPTERIN METABOLISM: 11, 7
- Triacylglycerol Synthesis: 11, 23
- beta-Alanine metabolism: 10, 21
- Glyoxylate and dicarboxylate metabolism: 10, 19
- Pentose and glucuronate interconversions: 10, 9
- Arachidonic acid metabolism: 10, 9
- Histidine metabolism: 9, 22
- Oxidative Phosphorylation: 9, 129
- Glutathione metabolism: 9, 11
- Ascorbate and aldarate metabolism: 9, 5
- Vitamin D: 9, 6
- Pyrimidine synthesis: 9, 6
- COA SYNTHESIS: 8, 7
- Taurine and hypotaurine metabolism: 8, 6
- Tetrahydrobiopterin: 8, 6
- Nucleotide interconversion: 8, 9
- Nucleic acid degradation: 8, 5
- C5-Branched dibasic acid metabolism: 8, 4
- Methionine Metabolism: 7, 12
- Steroid biosynthesis: 7, 8
- CoA Catabolism: 7, 11
- Leukotriene metabolism: 7, 16
- Pyrimidine metabolism: 7, 10
- Propanoate metabolism: 7, 13
- ROS Detoxification: 7, 4
- Methylglyoxal Metabolism: 6, 9
- Glycine and Serine Metabolism: 5, 5
- Butanoate metabolism: 5, 17
- Heme Biosynthesis: 5, 5
- Peptide metabolism: 5, 0
- Thiamine metabolism: 5, 2
- Vitamin B6 metabolism: 5, 3
- Hyaluronan metabolism: 5, 9
- Intracellular source/sink: 5, 0
- Squalene and cholesterol synthesis: 4, 4
- Heme Degradation: 4, 5
- Membrane Lipid Metabolism: 4, 5
- Transport, mitochondria: 4, 1
- Ubiquinone synthesis: 4, 4
- Glycine, serine, alanine, and threonine metabolism: 3, 3
- Anaplerotic Reactions: 3, 4
- Alternate Carbon and Nitrogen source, Dipeptide Metabolism: 3, 3
- N-glycan metabolism: 3, 4
- Tyrosine, Tryptophan, and Phenylalanine Metabolism: 3, 4
- Transport, Glycosomal: 3, 0
- Transport of unknown mechanism: 3, 0
- Limonene and pinene degradation: 3, 4
- Purine synthesis: 3, 1
- D-Alanine metabolism: 3, 3
- PROTEIN PRODUCTION: 3, 0
- BLOOD GROUP SYNTHESIS: 2, 3
- O-glycan metabolism: 2, 4
- Secondary transporters: 2, 2
- Vitamin B2 metabolism: 2, 1
- Riboflavin metabolism: 2, 3
- VITAMIN D METABOLISM: 2, 2
- Aminosugars metabolism: 2, 3
- Nucleotide Metabolism: 2, 3
- Exchange/demand reaction: 2, 3
- Nicotinate and nicotinamide metabolism: 1, 1
- Threonine and Lysine Metabolism: 1, 1
- SPERMINE DEGRADATION: 1, 1
- Biomass and maintenance functions: 1, 4
- Glyoxylate Metabolism: 1, 1
- Xylose Metabolism: 1, 2
- Terpenoid backbone biosynthesis: 1, 1
- Terpenoid Biosynthesis: 1, 0
- Glycoprotein Metabolism: 1, 1
- Polyprenyl Metabolism: 1, 2
- Tyr, Phe, Trp Biosynthesis: 1, 1
- NAD Biosynthesis: 1, 1
- Vitamin B12 metabolism: 1, 1
- Inorganic Ion Transport and Metabolism: 1, 1
- One carbon pool by folate: 1, 1
- Fatty acid elongation in mitochondria: 1, 1
- Fatty acid biosynthesis: 1, 1
- Methane metabolism: 1, 1
- Murein Recycling: 1, 1
- CHONDROITIN SYNTHESIS: 1, 2
- Nucleotide sugar metabolism: 1, 1
- Cell Wall/Membrane/Envelope Metabolism: 1, 1
- Drug metabolism - cytochrome P450: 1, 29
- Redox Metabolism: 1, 2
- CoA Biosynthesis: 1, 1
- IMP Biosynthesis: 1, 1
- Pyrimidine Biosynthesis: 1, 1
- Proline Metabolism: 1, 0
- Selenoamino acid metabolism: 1, 1
- Glycerolipid metabolism: 1, 1

Biomass reaction biomass function of CHO non-producing cell line: 29.8303 atp c10h12n5o13p3 [cytosol] + 0.0954 DNA [nucleus] + 0.025686 glycogen, structure 2 (glycogenin-1,6-{7[1,4-glc], 4[1,4-glc]}) [cytosol] + 29.8303 h2o [cytosol] + 4.8676 Biomass Protein [cytosol] + rna (biomass) [cytosol] + 0.195325 Biomass Lipids [cytosol] => 29.8303 adp c10h12n5o10p2 [cytosol] + 29.8303 proton [cytosol] + 29.8303 phosphate [cytosol]

Biomass reaction biomass function of CHO producing cell line: 29.8303 atp c10h12n5o13p3 [cytosol] + 0.08398 dna (producer) [nucleus] + 0.025686 glycogen, structure 2 (glycogenin-1,6-{7[1,4-glc], 4[1,4-glc]}) [cytosol] + 29.8303 h2o [cytosol] + 5.27194 Biomass Producing Protein [cytosol] + rna (biomass) [cytosol] + 0.18058 Biomass Producing Lipids [cytosol] => 29.8303 adp c10h12n5o10p2 [cytosol] + 29.8303 proton [cytosol] + 29.8303 phosphate [cytosol]